One subsystem of Generated from BioCyc Pathway/Genome Database (SystemsBioinformatics/pub-data), a genome-scale metabolic model of Pseudomonas putida KT2440: 5 reactions and 1 gene.
The model file names no subsystems; reactions are grouped by the subsystem or pathway that their identifiers have in BiGG, VMH, KEGG or MetaCyc, so a group may be only a fragment of its pathway.

- 3-[(7'-methylthio)heptyl]malate + NAD+ => 10-(methylthio)-2-oxodecanoate + CO2 + NADH in the CCO-CYTOSOL. 3-(7'-methylthio)heptylmalate oxidoreductase (decarboxylating) (EC 1.1.1.85), encoded by PP_1988. BIOCYC: RXNQT-4178
- 3-[(6'-methylthio)hexyl]malate + NAD+ => 9-(methylthio)-2-oxononanoate + CO2 + NADH in the CCO-CYTOSOL. 3-(6'-methylthio)hexylmalate oxidoreductase (decarboxylating) (EC 1.1.1.85), encoded by PP_1988. BIOCYC: RXNQT-4174
- 3-[(5'-methylthio)pentyl]malate + NAD+ => 8-(methylthio)-2-oxooctanoate + CO2 + NADH in the CCO-CYTOSOL. 3-(5'-methylthio)pentylmalate oxidoreductase (decarboxylating) (EC 1.1.1.85), encoded by PP_1988. BIOCYC: RXNQT-4171
- 3-[(4'-methylthio)butyl]malate + NAD+ => 7-(methylthio)-2-oxoheptanoate + CO2 + NADH in the CCO-CYTOSOL. 3-(4'-methylthio)butylmalate oxidoreductase (decarboxylating) (EC 1.1.1.85), encoded by PP_1988. BIOCYC: RXNQT-4168
- 3-[(3'-methylthio)propyl]malate + NAD+ => 6-(methylthio)-2-oxohexanoate + CO2 + NADH in the CCO-CYTOSOL. 3-(3'-methylthio)propylmalate oxidoreductase (decarboxylating) (EC 1.1.1.85), encoded by PP_1988. BIOCYC: RXNQT-4165

Subsystem: Glucosinolate biosynthesis